Alanine, aspartate and glutamate metabolism in Alistipes sp. CAG:514
Subsystem of 1262696.0 (lanl/friendlyNets), a genome-scale metabolic model of Alistipes sp. CAG:514. It holds 14 reactions and 14 genes.
The model file names no subsystems; reactions are grouped by the subsystem or pathway that their identifiers have in BiGG, VMH, KEGG or MetaCyc, so a group may be only a fragment of its pathway.

1. Carbon-dioxide:ammonia ligase (ADP-forming,carbamate-phosphorylating), EC 6.3.4.16, 6.3.4.16-
   H2O + 2 ATP + CO2 + NH3 -> 2 ADP + Phosphate + 3 H+ + Carbamoylphosphate  (cytosol)
   Genes: CCX51865.1

2. L-Alanine:2-oxoglutarate aminotransferase, EC 2.6.1.2
   2-Oxoglutarate + L-Alanine <-> Pyruvate + L-Glutamate  (cytosol)
   Genes: CCX53142.1

3. L-Glutamate:ammonia ligase (ADP-forming), EC 6.3.1.2
   ATP + NH3 + L-Glutamate -> ADP + Phosphate + L-Glutamine + H+  (cytosol)
   Genes: CCX52924.1

4. L-Glutamine amidohydrolase, EC 3.5.1.2, 3.5.1.38, 6.3.5.4
   H2O + L-Glutamine -> NH3 + L-Glutamate  (cytosol)
   Genes: CCX51889.1 or CCX51888.1 or CCX51847.1

5. L-Glutamate:NADP+ oxidoreductase (deaminating), EC 1.4.1.3, 1.4.1.4
   H2O + NADP + L-Glutamate <-> NADPH + NH3 + 2-Oxoglutarate + H+  (cytosol)
   Genes: CCX52217.1 or CCX52943.1

6. L-Aspartate:2-oxoglutarate aminotransferase, EC 2.6.1.1
   2-Oxoglutarate + L-Aspartate <-> L-Glutamate + Oxaloacetate  (cytosol)
   Genes: CCX52157.1 or CCX52157.1 or CCX51943.1

7. L-Glutamate:NADP+ oxidoreductase (transaminating), EC 1.4.1.13
   NADP + 2 L-Glutamate <-> NADPH + 2-Oxoglutarate + L-Glutamine + H+  (cytosol)
   Genes: CCX52943.1

8. L-glutamine:D-fructose-6-phosphate isomerase (deaminating), EC 2.6.1.16
   L-Glutamine + 6-O-phosphonato-beta-D-fructofuranose -> L-Glutamate + D-Glucosamine phosphate  (cytosol)

9. (S)-1-pyrroline-5-carboxylate:NAD+ oxidoreductase, EC 1.5.1.12
   NADH + L-Glutamate + H+ -> 2 H2O + NAD + 1-Pyrroline-5-carboxylate  (cytosol)

10. 2-(Nomega-L-arginino)succinate arginine-lyase (fumarate-forming), EC 4.3.2.1
   L-Argininosuccinate <-> L-Arginine + Fumarate  (cytosol)
   Genes: CCX52688.1

11. L-Aspartate ammonia-lyase, EC 3.5.1.38, 4.3.1.1
   L-Aspartate <-> NH3 + Fumarate  (cytosol)
   Genes: CCX51692.1

12. L-Citrulline:L-aspartate ligase (AMP-forming), EC 6.3.4.5
   Citrulline + ATP + L-Aspartate -> PPi + AMP + 2 H+ + L-Argininosuccinate  (cytosol)
   Genes: CCX52870.1

13. L-Asparagine amidohydrolase, EC 3.5.1.1, 3.5.1.38
   L-Asparagine + H2O -> NH3 + L-Aspartate  (cytosol)
   Genes: CCX52171.1

14. L-Aspartate:ammonia ligase (AMP-forming), EC 6.3.1.1, 6.3.5.4
   ATP + NH3 + L-Aspartate -> PPi + AMP + 2 H+ + L-Asparagine  (cytosol)